Path2Models BMID000000141497: Limonene and pinene degradation
Organism: Acidithiobacillus ferrooxidans (strain ATCC 23270 / DSM 14882 / NCIB 8455)
1 reaction and 2 genes.
The model assigns no subsystems; reactions are grouped by the KEGG pathway of their KEGG reaction, so a group may be only a fragment of its pathway. Arrows are two-way because the pipeline did not curate directions.

- H2O + perillyl aldehyde + NAD(+) <=> 2 H(+) + NADH(2-) + perillate in the intracellular. Aldehyde:NAD+ oxidoreductase (EC 1.2.1.3), encoded by adh [AFE_1742] or exaC [AFE_2131].

Genes: adh, exaC